A KEGG organism pathway
Organism: Shewanella inventionis (Prokaryotes > Bacteria > other Gammaproteobacteria > Shewanella) (part 3 of 8)
Derived from the reference map by orthology, which does not show that the pathway is active here.

Reaction sequence 17 (genes listed for only part of it):
4) 1-Deoxy-D-xylulose 5-phosphate + Iminoglycine + Thiocarboxy-[sulfur-carrier protein] <=> 2-[(2R,5Z)-2-Carboxy-4-methylthiazol-5(2H)-ylidene]ethyl phosphate. 1-Deoxy-D-xylulose 5-phosphate + Iminoglycine + Thiocarboxy-[sulfur-carrier protein] <=> 2-[(2R,5Z)-2-Carboxy-4-methylthiazol-5(2H)-ylidene]ethyl phosphate + Sulfur-carrier protein + 2 H2O (R10247, EC 2.8.1.10). Catalysed by thiazole synthase: K8B83_13635.
5) 2-[(2R,5Z)-2-Carboxy-4-methylthiazol-5(2H)-ylidene]ethyl phosphate <=> 2-(2-Carboxy-4-methylthiazol-5-yl)ethyl phosphate. Reaction R09977. No gene is listed for this step.
6) New starting compound: Aminoimidazole ribotide <=> 4-Amino-2-methyl-5-(phosphooxymethyl)pyrimidine. Aminoimidazole ribotide + S-Adenosyl-L-methionine <=> 4-Amino-2-methyl-5-(phosphooxymethyl)pyrimidine + 5'-Deoxyadenosine + L-Methionine + Formate + CO (R03472, EC 4.1.99.17). Catalysed by phosphomethylpyrimidine synthase: thiC (K8B83_13655).
7) 4-Amino-2-methyl-5-(phosphooxymethyl)pyrimidine <=> 4-Amino-5-hydroxymethyl-2-methylpyrimidine diphosphate. ATP + 4-Amino-2-methyl-5-(phosphooxymethyl)pyrimidine <=> ADP + 4-Amino-5-hydroxymethyl-2-methylpyrimidine diphosphate (R04509, EC 2.7.4.7). Catalysed by hydroxymethylpyrimidine kinase / phosphomethylpyrimidine kinase / thiamine-phosphate diphosphorylase: K8B83_13650.
8) 4-Amino-5-hydroxymethyl-2-methylpyrimidine diphosphate + 2-(2-Carboxy-4-methylthiazol-5-yl)ethyl phosphate <=> Thiamin monophosphate. 4-Amino-5-hydroxymethyl-2-methylpyrimidine diphosphate + 2-(2-Carboxy-4-methylthiazol-5-yl)ethyl phosphate <=> Thiamin monophosphate + Diphosphate + CO2 (R10712, EC 2.5.1.3). Catalysed by hydroxymethylpyrimidine kinase / phosphomethylpyrimidine kinase / thiamine-phosphate diphosphorylase: K8B83_13650.
9) Thiamin monophosphate <=> Thiamin diphosphate. ATP + Thiamin monophosphate <=> ADP + Thiamin diphosphate (R00617, EC 2.7.4.16). Catalysed by thiamine-monophosphate kinase: thiL (K8B83_08290).

Reaction sequence 18:
1) ADP <=> dADP. dADP + Thioredoxin disulfide + H2O <=> Thioredoxin + ADP (R02017, EC 1.17.4.1). Catalysed by ribonucleoside-diphosphate reductase alpha chain: nrdA (K8B83_12215); ribonucleoside-diphosphate reductase beta chain: nrdB (K8B83_12210).
2) dADP <=> dATP. ATP + dADP <=> ADP + dATP (R01137, EC 2.7.4.6). Catalysed by nucleoside-diphosphate kinase: ndk (K8B83_10795).
3) New starting compound: GDP <=> dGDP. dGDP + Thioredoxin disulfide + H2O <=> GDP + Thioredoxin (R02019, EC 1.17.4.1). Catalysed by ribonucleoside-diphosphate reductase alpha chain: nrdA; ribonucleoside-diphosphate reductase beta chain: nrdB.
4) dGDP <=> dGTP. ATP + dGDP <=> ADP + dGTP (R01857, EC 2.7.4.6). Catalysed by nucleoside-diphosphate kinase: ndk.
5) New starting compound: CDP <=> dCDP. dCDP + Thioredoxin disulfide + H2O <=> Thioredoxin + CDP (R02024, EC 1.17.4.1). Catalysed by ribonucleoside-diphosphate reductase alpha chain: nrdA; ribonucleoside-diphosphate reductase beta chain: nrdB.
6) dCDP <=> dCTP. ATP + dCDP <=> ADP + dCTP (R02326, EC 2.7.4.6). Catalysed by nucleoside-diphosphate kinase: ndk.
7) New starting compound: UDP <=> dUDP. dUDP + Thioredoxin disulfide + H2O <=> Thioredoxin + UDP (R02018, EC 1.17.4.1). Catalysed by ribonucleoside-diphosphate reductase alpha chain: nrdA; ribonucleoside-diphosphate reductase beta chain: nrdB.
8) dUDP <=> dUTP. ATP + dUDP <=> ADP + dUTP (R02331, EC 2.7.4.6). Catalysed by nucleoside-diphosphate kinase: ndk.

Reaction sequence 19:
1) Oxaloacetate <=> Phosphoenolpyruvate. ATP + Oxaloacetate <=> ADP + Phosphoenolpyruvate + CO2 (R00341, EC 4.1.1.49). Catalysed by phosphoenolpyruvate carboxykinase (ATP): K8B83_02660.
2) Phosphoenolpyruvate <=> 2-Phospho-D-glycerate. 2-Phospho-D-glycerate <=> Phosphoenolpyruvate + H2O (R00658, EC 4.2.1.11). Catalysed by enolase 1/2/3: eno (K8B83_08350).
3) 2-Phospho-D-glycerate <=> 3-Phospho-D-glycerate (R01518, EC 5.4.2.12). Catalysed by 2,3-bisphosphoglycerate-independent phosphoglycerate mutase: gpmM (K8B83_01715).
4) 3-Phospho-D-glycerate <=> 3-Phospho-D-glyceroyl phosphate. ATP + 3-Phospho-D-glycerate <=> ADP + 3-Phospho-D-glyceroyl phosphate (R01512, EC 2.7.2.3). Catalysed by phosphoglycerate kinase: K8B83_19635.
5) 3-Phospho-D-glyceroyl phosphate <=> D-Glyceraldehyde 3-phosphate. D-Glyceraldehyde 3-phosphate + Orthophosphate + NAD+ <=> 3-Phospho-D-glyceroyl phosphate + NADH + H+ (R01061, EC 1.2.1.12). Catalysed by glyceraldehyde 3-phosphate dehydrogenase (phosphorylating): gap (K8B83_12150), K8B83_12160.
6) D-Glyceraldehyde 3-phosphate <=> Glycerone phosphate (R01015, EC 5.3.1.1). Catalysed by triosephosphate isomerase (TIM): tpiA (K8B83_07555).
7) Glycerone phosphate + D-Glyceraldehyde 3-phosphate <=> D-Fructose 1,6-bisphosphate. D-Fructose 1,6-bisphosphate <=> Glycerone phosphate + D-Glyceraldehyde 3-phosphate (R01068, EC 4.1.2.13). Catalysed by fructose-bisphosphate aldolase, class II: fba (K8B83_19630).
8) D-Fructose 1,6-bisphosphate <=> D-Fructose 6-phosphate. D-Fructose 1,6-bisphosphate + H2O <=> D-Fructose 6-phosphate + Orthophosphate (R00762, EC 3.1.3.11). Catalysed by fructose-1,6-bisphosphatase I: K8B83_20610.

Reaction sequence 20:
1) Chorismate <=> 4-Hydroxybenzoate. Reaction R01302 (K8B83_02435), as in step 1 of reaction sequence 16.
2) 4-Hydroxybenzoate + all-trans-Polyprenyl diphosphate <=> 4-Hydroxy-3-polyprenylbenzoate. Reaction R05000 (ubiA), as in step 2 of reaction sequence 16.
3) 4-Hydroxy-3-polyprenylbenzoate <=> 2-Polyprenylphenol. Reaction R04985 (ubiD, K8B83_20185), as in step 3 of reaction sequence 16.
4) 2-Polyprenylphenol <=> 2-Polyprenyl-6-hydroxyphenol. 2-Polyprenylphenol + Prephenate + Acceptor <=> 2-Polyprenyl-6-hydroxyphenol + Phenylpyruvate + CO2 + Reduced acceptor (R13439, EC 1.97.1.15). Catalysed by 2-(all-trans-polyprenyl)phenol 6-hydroxylase (prephenate) UbiU: K8B83_08175; 2-(all-trans-polyprenyl)phenol 6-hydroxylase (prephenate) UbiV: K8B83_08170.
5) 2-Polyprenyl-6-hydroxyphenol <=> 2-Polyprenyl-6-methoxyphenol. Reaction R08769 (ubiG), as in step 5 of reaction sequence 16.
6) 2-Polyprenyl-6-methoxyphenol <=> 2-Methoxy-6-all-trans-polyprenyl-1,4-benzoquinol. 2-Polyprenyl-6-methoxyphenol + Prephenate + Acceptor <=> 2-Methoxy-6-all-trans-polyprenyl-1,4-benzoquinol + Phenylpyruvate + CO2 + Reduced acceptor (R13440, EC 1.97.1.15). Catalysed by 2-(all-trans-polyprenyl)phenol 6-hydroxylase (prephenate) UbiU: K8B83_08175; 2-(all-trans-polyprenyl)phenol 6-hydroxylase (prephenate) UbiV: K8B83_08170.
7) 2-Methoxy-6-all-trans-polyprenyl-1,4-benzoquinol <=> 5-Methoxy-2-methyl-3-(all-trans-polyprenyl)benzene-1,4-diol. Reaction R09737 (ubiE), as in step 7 of reaction sequence 16.
8) 5-Methoxy-2-methyl-3-(all-trans-polyprenyl)benzene-1,4-diol <=> 3-Demethylubiquinol. 5-Methoxy-2-methyl-3-(all-trans-polyprenyl)benzene-1,4-diol + Prephenate + Acceptor <=> 3-Demethylubiquinol + Phenylpyruvate + CO2 + Reduced acceptor (R13441, EC 1.97.1.15). Catalysed by 2-(all-trans-polyprenyl)phenol 6-hydroxylase (prephenate) UbiU: K8B83_08175; 2-(all-trans-polyprenyl)phenol 6-hydroxylase (prephenate) UbiV: K8B83_08170.
9) 3-Demethylubiquinol <=> Ubiquinol. Reaction R12657 (ubiG), as in step 9 of reaction sequence 16.

Reaction sequence 21:
1) Oxaloacetate + Propanoyl-CoA <=> 2-Methylcitrate. 2-Methylcitrate + CoA <=> Propanoyl-CoA + Oxaloacetate + H2O (R00931, EC 2.3.3.5). Catalysed by 2-methylcitrate synthase: prpC.
2) 2-Methylcitrate <=> 2-Methyl-trans-aconitate. 2-Methylcitrate <=> 2-Methyl-trans-aconitate + H2O (R11263, EC 4.2.1.117). Catalysed by 2-methylcitrate dehydratase (2-methyl-trans-aconitate forming): acnD (K8B83_11755).
3) 2-Methyl-trans-aconitate <=> (Z)-But-2-ene-1,2,3-tricarboxylate (R11264, EC 5.3.3.-). Catalysed by 2-methylaconitate isomerase: prpF (K8B83_11760).
4) (Z)-But-2-ene-1,2,3-tricarboxylate <=> (2S,3R)-3-Hydroxybutane-1,2,3-tricarboxylate. (2S,3R)-3-Hydroxybutane-1,2,3-tricarboxylate <=> (Z)-But-2-ene-1,2,3-tricarboxylate + H2O (R04425, EC 4.2.1.99). Catalysed by aconitate hydratase 2 / 2-methylisocitrate dehydratase: acnB; aconitate hydratase A / 2-methylisocitrate dehydratase: acnA.
5) (2S,3R)-3-Hydroxybutane-1,2,3-tricarboxylate <=> Succinate. (2S,3R)-3-Hydroxybutane-1,2,3-tricarboxylate <=> Pyruvate + Succinate (R00409, EC 4.1.3.30). Catalysed by isocitrate/methylisocitrate lyase: K8B83_06225, aceA (K8B83_08680); methylisocitrate lyase: prpB (K8B83_11745).
6) Succinate <=> Fumarate. Reaction R02164 (K8B83_20965, sdhA, K8B83_11275, sdhC, sdhD, K8B83_20960, K8B83_20970), as in step 8 of reaction sequence 3.
7) Fumarate <=> (S)-Malate. Reaction R01082 (K8B83_13350, aspA), as in step 9 of reaction sequence 3.
8) (S)-Malate <=> Oxaloacetate. Reaction R00342 (mdh), as in step 10 of reaction sequence 3.

Reaction sequence 22:
1) Phosphoenolpyruvate + D-Erythrose 4-phosphate <=> 2-Dehydro-3-deoxy-D-arabino-heptonate 7-phosphate. Phosphoenolpyruvate + D-Erythrose 4-phosphate + H2O <=> 2-Dehydro-3-deoxy-D-arabino-heptonate 7-phosphate + Orthophosphate (R01826, EC 2.5.1.54). Catalysed by 3-deoxy-7-phosphoheptulonate synthase: K8B83_11495, K8B83_18110, aroG (K8B83_19735).
2) 2-Dehydro-3-deoxy-D-arabino-heptonate 7-phosphate <=> 3-Dehydroquinate. 2-Dehydro-3-deoxy-D-arabino-heptonate 7-phosphate <=> 3-Dehydroquinate + Orthophosphate (R03083, EC 4.2.3.4). Catalysed by 3-dehydroquinate synthase: aroB (K8B83_00050).
3) 3-Dehydroquinate <=> 3-Dehydroshikimate. 3-Dehydroquinate <=> 3-Dehydroshikimate + H2O (R03084, EC 4.2.1.10). Catalysed by 3-dehydroquinate dehydratase II: aroQ (K8B83_04825).
4) 3-Dehydroshikimate <=> Shikimate. Shikimate + NADP+ <=> 3-Dehydroshikimate + NADPH + H+ (R02413, EC 1.1.1.25). Catalysed by shikimate dehydrogenase: aroE (K8B83_02345).
5) Shikimate <=> Shikimate 3-phosphate. ATP + Shikimate <=> ADP + Shikimate 3-phosphate (R02412, EC 2.7.1.71). Catalysed by shikimate kinase: aroK (K8B83_00055).
6) Shikimate 3-phosphate <=> 5-O-(1-Carboxyvinyl)-3-phosphoshikimate. Phosphoenolpyruvate + Shikimate 3-phosphate <=> Orthophosphate + 5-O-(1-Carboxyvinyl)-3-phosphoshikimate (R03460, EC 2.5.1.19). Catalysed by 3-phosphoshikimate 1-carboxyvinyltransferase: aroA (K8B83_12270).
7) 5-O-(1-Carboxyvinyl)-3-phosphoshikimate <=> Chorismate. 5-O-(1-Carboxyvinyl)-3-phosphoshikimate <=> Chorismate + Orthophosphate (R01714, EC 4.2.3.5). Catalysed by chorismate synthase: aroC (K8B83_16550).

Reaction sequence 23:
1) D-Erythrose 4-phosphate <=> 4-Phospho-D-erythronate. D-Erythrose 4-phosphate + NAD+ + H2O <=> 4-Phospho-D-erythronate + NADH + H+ (R01825, EC 1.2.1.72). Catalysed by D-erythrose 4-phosphate dehydrogenase: epd (K8B83_19640).
2) 4-Phospho-D-erythronate <=> 2-Oxo-3-hydroxy-4-phosphobutanoate. 4-Phospho-D-erythronate + NAD+ <=> 2-Oxo-3-hydroxy-4-phosphobutanoate + NADH + H+ (R04210, EC 1.1.1.290). Catalysed by erythronate-4-phosphate dehydrogenase: K8B83_10155.
3) 2-Oxo-3-hydroxy-4-phosphobutanoate <=> O-Phospho-4-hydroxy-L-threonine. O-Phospho-4-hydroxy-L-threonine + 2-Oxoglutarate <=> 2-Oxo-3-hydroxy-4-phosphobutanoate + L-Glutamate (R05085, EC 2.6.1.52). Catalysed by phosphoserine aminotransferase: serC (K8B83_12235).
4) O-Phospho-4-hydroxy-L-threonine <=> 2-Amino-3-oxo-4-phosphonooxybutyrate. O-Phospho-4-hydroxy-L-threonine + NAD+ <=> 2-Amino-3-oxo-4-phosphonooxybutyrate + NADH + H+ (R05681, EC 1.1.1.262). Catalysed by 4-hydroxythreonine-4-phosphate dehydrogenase: pdxA (K8B83_19045).
5) 2-Amino-3-oxo-4-phosphonooxybutyrate <=> 3-Amino-2-oxopropyl phosphate. 2-Amino-3-oxo-4-phosphonooxybutyrate <=> 3-Amino-2-oxopropyl phosphate + CO2 (R07406, EC 1.1.1.262). Catalysed by 4-hydroxythreonine-4-phosphate dehydrogenase: pdxA.
6) 3-Amino-2-oxopropyl phosphate <=> Pyridoxine phosphate. 3-Amino-2-oxopropyl phosphate + 1-Deoxy-D-xylulose 5-phosphate <=> Pyridoxine phosphate + Orthophosphate + 2 H2O (R05838, EC 2.6.99.2). Catalysed by pyridoxine 5-phosphate synthase: pdxJ (K8B83_18160).
7) Pyridoxine phosphate <=> Pyridoxal phosphate. Pyridoxine phosphate + Oxygen <=> Hydrogen peroxide + Pyridoxal phosphate (R00278, EC 1.4.3.5). Catalysed by pyridoxamine 5'-phosphate oxidase: pdxH (K8B83_14570).

Reaction sequence 24:
1) D-Fructose 6-phosphate <=> D-Glucosamine 6-phosphate. L-Glutamine + D-Fructose 6-phosphate <=> L-Glutamate + D-Glucosamine 6-phosphate (R00768, EC 2.6.1.16). Catalysed by glutamine---fructose-6-phosphate transaminase (isomerizing): glmS (K8B83_02055).
2) D-Glucosamine 6-phosphate <=> alpha-D-Glucosamine 1-phosphate. alpha-D-Glucosamine 1-phosphate <=> D-Glucosamine 6-phosphate (R02060, EC 5.4.2.10). Catalysed by phosphoglucosamine mutase: glmM (K8B83_07550), glmM (K8B83_17645).
3) alpha-D-Glucosamine 1-phosphate <=> N-Acetyl-alpha-D-glucosamine 1-phosphate. Acetyl-CoA + alpha-D-Glucosamine 1-phosphate <=> CoA + N-Acetyl-alpha-D-glucosamine 1-phosphate (R05332, EC 2.3.1.157). Catalysed by bifunctional UDP-N-acetylglucosamine pyrophosphorylase / glucosamine-1-phosphate N-acetyltransferase: glmU (K8B83_02065).
4) N-Acetyl-alpha-D-glucosamine 1-phosphate <=> UDP-N-acetyl-alpha-D-glucosamine. UTP + N-Acetyl-alpha-D-glucosamine 1-phosphate <=> Diphosphate + UDP-N-acetyl-alpha-D-glucosamine (R00416, EC 2.7.7.23). Catalysed by bifunctional UDP-N-acetylglucosamine pyrophosphorylase / glucosamine-1-phosphate N-acetyltransferase: glmU.
5) UDP-N-acetyl-alpha-D-glucosamine <=> UDP-N-acetyl-3-(1-carboxyvinyl)-D-glucosamine. Phosphoenolpyruvate + UDP-N-acetyl-alpha-D-glucosamine <=> UDP-N-acetyl-3-(1-carboxyvinyl)-D-glucosamine + Orthophosphate (R00660, EC 2.5.1.7). Catalysed by UDP-N-acetylglucosamine 1-carboxyvinyltransferase: murA (K8B83_05470).
6) UDP-N-acetyl-3-(1-carboxyvinyl)-D-glucosamine <=> UDP-N-acetylmuramate. UDP-N-acetylmuramate + NAD+ <=> UDP-N-acetyl-3-(1-carboxyvinyl)-D-glucosamine + NADH + H+ (R03191, EC 1.3.1.98). Catalysed by UDP-N-acetylmuramate dehydrogenase: murB (K8B83_02850). Alternatively: UDP-N-acetylmuramate + NADP+ <=> UDP-N-acetyl-3-(1-carboxyvinyl)-D-glucosamine + NADPH + H+ (R03192, EC 1.3.1.98). Catalysed by UDP-N-acetylmuramate dehydrogenase: murB.

Reaction sequence 25:
1) Chorismate <=> Anthranilate. Chorismate + Ammonia <=> Anthranilate + Pyruvate + H2O (R00985, EC 4.1.3.27). Catalysed by anthranilate synthase component I: K8B83_10350; anthranilate synthase component II: K8B83_10345. Alternatively: Chorismate + L-Glutamine <=> Anthranilate + Pyruvate + L-Glutamate (R00986, EC 4.1.3.27). Catalysed by anthranilate synthase component I: K8B83_10350; anthranilate synthase component II: K8B83_10345.
2) Anthranilate <=> N-(5-Phospho-D-ribosyl)anthranilate. N-(5-Phospho-D-ribosyl)anthranilate + Diphosphate <=> Anthranilate + 5-Phospho-alpha-D-ribose 1-diphosphate (R01073, EC 2.4.2.18). Catalysed by anthranilate phosphoribosyltransferase: trpD (K8B83_10340).
3) N-(5-Phospho-D-ribosyl)anthranilate <=> 1-(2-Carboxyphenylamino)-1-deoxy-D-ribulose 5-phosphate (R03509, EC 5.3.1.24). Catalysed by indole-3-glycerol phosphate synthase / phosphoribosylanthranilate isomerase: trpCF (K8B83_10335).
4) 1-(2-Carboxyphenylamino)-1-deoxy-D-ribulose 5-phosphate <=> Indoleglycerol phosphate. 1-(2-Carboxyphenylamino)-1-deoxy-D-ribulose 5-phosphate <=> Indoleglycerol phosphate + CO2 + H2O (R03508, EC 4.1.1.48). Catalysed by indole-3-glycerol phosphate synthase / phosphoribosylanthranilate isomerase: trpCF.
5) Indoleglycerol phosphate <=> L-Tryptophan. L-Serine + Indoleglycerol phosphate <=> L-Tryptophan + D-Glyceraldehyde 3-phosphate + H2O (R02722, EC 4.2.1.20). Catalysed by tryptophan synthase alpha chain: trpA (K8B83_10325); tryptophan synthase beta chain: trpB (K8B83_10330).

Reaction sequence 26:
1) Acetyl-CoA + Oxaloacetate <=> Citrate. Reaction R00351 (K8B83_11255, prpC), as in step 1 of reaction sequence 3.
2) Citrate <=> cis-Aconitate. Reaction R01325 (acnA, acnB), as in step 2 of reaction sequence 3.
3) cis-Aconitate <=> Isocitrate. Reaction R01900 (acnA, acnB), as in step 2 of reaction sequence 3.
4) Isocitrate <=> Glyoxylate. Isocitrate <=> Succinate + Glyoxylate (R00479, EC 4.1.3.1). Catalysed by isocitrate/methylisocitrate lyase: K8B83_06225, aceA.
5) Acetyl-CoA + Glyoxylate <=> (S)-Malate. (S)-Malate + CoA <=> Acetyl-CoA + H2O + Glyoxylate (R00472, EC 2.3.3.9). Catalysed by malate synthase: K8B83_06235, aceB (K8B83_08675).
6) (S)-Malate <=> Oxaloacetate. Reaction R00342 (mdh), as in step 10 of reaction sequence 3.

Reaction sequence 27:
1) UDP <=> dUDP. Reaction R02018 (nrdA, nrdB), as in step 7 of reaction sequence 18.
2) dUDP <=> dUTP. Reaction R02331 (ndk), as in step 8 of reaction sequence 18.
3) dUTP <=> dUMP. dUTP + H2O <=> dUMP + Diphosphate (R02100, EC 3.6.1.23). Catalysed by dUTP diphosphatase: dut (K8B83_03730).
4) dUMP <=> dTMP. dUMP + 5,10-Methylenetetrahydrofolate <=> Dihydrofolate + dTMP (R02101, EC 2.1.1.45). Catalysed by thymidylate synthase: K8B83_18240.
5) dTMP <=> dTDP. ATP + dTMP <=> ADP + dTDP (R02094, EC 2.7.4.9). Catalysed by dTMP kinase: tmk (K8B83_13860).
6) dTDP <=> dTTP. ATP + dTDP <=> ADP + dTTP (R02093, EC 2.7.4.6). Catalysed by nucleoside-diphosphate kinase: ndk.

Reaction sequence 28:
1) L-Glutamate <=> N-Acetyl-L-glutamate. Acetyl-CoA + L-Glutamate <=> CoA + N-Acetyl-L-glutamate (R00259, EC 2.3.1.1). Catalysed by amino-acid N-acetyltransferase: argA (K8B83_03755).
2) N-Acetyl-L-glutamate <=> N-Acetyl-L-glutamate 5-phosphate. ATP + N-Acetyl-L-glutamate <=> ADP + N-Acetyl-L-glutamate 5-phosphate (R02649, EC 2.7.2.8). Catalysed by acetylglutamate kinase: argB (K8B83_03215).
3) N-Acetyl-L-glutamate 5-phosphate <=> N-Acetyl-L-glutamate 5-semialdehyde. N-Acetyl-L-glutamate 5-semialdehyde + Orthophosphate + NADP+ <=> N-Acetyl-L-glutamate 5-phosphate + NADPH + H+ (R03443, EC 1.2.1.38). Catalysed by N-acetyl-gamma-glutamyl-phosphate reductase: argC (K8B83_03210).
4) N-Acetyl-L-glutamate 5-semialdehyde <=> N-Acetylornithine. N-Acetylornithine + 2-Oxoglutarate <=> N-Acetyl-L-glutamate 5-semialdehyde + L-Glutamate (R02283, EC 2.6.1.11). Catalysed by acetylornithine/N-succinyldiaminopimelate aminotransferase: K8B83_05785.
5) N-Acetylornithine <=> L-Ornithine. N-Acetylornithine + H2O <=> Acetate + L-Ornithine (R00669, EC 3.5.1.16). Catalysed by acetylornithine deacetylase: argE (K8B83_03205).

Reaction sequence 29:
1) IMP <=> Xanthosine 5'-phosphate. IMP + NAD+ + H2O <=> Xanthosine 5'-phosphate + NADH + H+ (R01130, EC 1.1.1.205). Catalysed by IMP dehydrogenase: guaB (K8B83_08855).
2) Xanthosine 5'-phosphate <=> GMP. ATP + Xanthosine 5'-phosphate + Ammonia <=> AMP + Diphosphate + GMP (R01230, EC 6.3.5.2). Catalysed by GMP synthase (glutamine-hydrolysing): guaA (K8B83_08860). Alternatively: ATP + Xanthosine 5'-phosphate + L-Glutamine + H2O <=> AMP + Diphosphate + GMP + L-Glutamate (R01231, EC 6.3.5.2). Catalysed by GMP synthase (glutamine-hydrolysing): guaA.
3) GMP <=> GDP. ATP + GMP <=> ADP + GDP (R00332, EC 2.7.4.8). Catalysed by guanylate kinase: gmk (K8B83_00105).
4) GDP <=> GTP. ATP + GDP <=> ADP + GTP (R00330, EC 2.7.4.6). Catalysed by nucleoside-diphosphate kinase: ndk.

Reaction sequence 30:
1) UMP <=> UDP. ATP + UMP <=> ADP + UDP (R00158, EC 2.7.4.22). Catalysed by uridylate kinase: pyrH (K8B83_09555).
2) UDP <=> UTP. ATP + UDP <=> ADP + UTP (R00156, EC 2.7.4.6). Catalysed by nucleoside-diphosphate kinase: ndk.
3) UTP <=> CTP. ATP + UTP + Ammonia <=> ADP + Orthophosphate + CTP (R00571, EC 6.3.4.2). Catalysed by CTP synthase: K8B83_08345. Alternatively: ATP + UTP + L-Glutamine + H2O <=> ADP + Orthophosphate + CTP + L-Glutamate (R00573, EC 6.3.4.2). Catalysed by CTP synthase: K8B83_08345.
4) CTP <=> CDP. ATP + CDP <=> ADP + CTP (R00570, EC 2.7.4.6). Catalysed by nucleoside-diphosphate kinase: ndk.

Reaction sequence 31:
1) L-Tyrosine <=> 3-(4-Hydroxyphenyl)pyruvate. L-Tyrosine + 2-Oxoglutarate <=> 3-(4-Hydroxyphenyl)pyruvate + L-Glutamate (R00734, EC 2.6.1.1, 2.6.1.57, 2.6.1.9). Catalysed by aspartate aminotransferase: K8B83_12265; histidinol-phosphate aminotransferase: hisC; aromatic-amino-acid transaminase: K8B83_12790.
2) 3-(4-Hydroxyphenyl)pyruvate <=> Homogentisate. 3-(4-Hydroxyphenyl)pyruvate + Oxygen <=> Homogentisate + CO2 (R02521, EC 1.13.11.27). Catalysed by 4-hydroxyphenylpyruvate dioxygenase: hppD (K8B83_11360).
3) Homogentisate <=> 4-Maleylacetoacetate. Homogentisate + Oxygen <=> 4-Maleylacetoacetate (R02519, EC 1.13.11.5). Catalysed by homogentisate 1,2-dioxygenase: K8B83_11365.
4) 4-Maleylacetoacetate <=> 4-Fumarylacetoacetate (R03181, EC 5.2.1.2). Catalysed by maleylacetoacetate isomerase: maiA (K8B83_09825).
5) 4-Fumarylacetoacetate <=> Acetoacetate + Fumarate. Acetoacetate + Fumarate <=> 4-Fumarylacetoacetate + H2O (R01364, EC 3.7.1.2). Catalysed by fumarylacetoacetate (FAA) hydrolase: K8B83_09820.

Reaction sequence 32:
1) L-Aspartate <=> Iminoaspartate. L-Aspartate + Oxygen <=> Iminoaspartate + Hydrogen peroxide (R00481, EC 1.4.3.16). Catalysed by L-aspartate oxidase: nadB (K8B83_18210).
2) Iminoaspartate <=> Quinolinate. Quinolinate + 2 H2O + Orthophosphate <=> Iminoaspartate + Glycerone phosphate (R04292, EC 2.5.1.72). Catalysed by quinolinate synthase: nadA (K8B83_12145).
3) Quinolinate <=> Nicotinate D-ribonucleotide. Nicotinate D-ribonucleotide + Diphosphate + CO2 <=> Quinolinate + 5-Phospho-alpha-D-ribose 1-diphosphate (R03348, EC 2.4.2.19). Catalysed by nicotinate-nucleotide pyrophosphorylase (carboxylating): nadC (K8B83_04040).
4) Nicotinate D-ribonucleotide <=> Deamino-NAD+. ATP + Nicotinate D-ribonucleotide <=> Diphosphate + Deamino-NAD+ (R03005, EC 2.7.7.18). Catalysed by nicotinate-nucleotide adenylyltransferase: nadD (K8B83_19400).
5) Deamino-NAD+ <=> NAD+. ATP + Deamino-NAD+ + Ammonia <=> AMP + Diphosphate + NAD+ (R00189, EC 6.3.1.5). Catalysed by NAD+ synthase: nadE (K8B83_10890).

Reaction sequence 33:
1) Pantothenate <=> D-4'-Phosphopantothenate. ATP + Pantothenate <=> ADP + D-4'-Phosphopantothenate (R03018, EC 2.7.1.33). Catalysed by type I pantothenate kinase: coaA (K8B83_02860).
2) D-4'-Phosphopantothenate <=> (R)-4'-Phosphopantothenoyl-L-cysteine. CTP + D-4'-Phosphopantothenate + L-Cysteine <=> CMP + Diphosphate + (R)-4'-Phosphopantothenoyl-L-cysteine (R04231, EC 6.3.2.5). Catalysed by phosphopantothenoylcysteine decarboxylase / phosphopantothenate---cysteine ligase: coaBC (K8B83_03735).
3) (R)-4'-Phosphopantothenoyl-L-cysteine <=> Pantetheine 4'-phosphate. (R)-4'-Phosphopantothenoyl-L-cysteine <=> Pantetheine 4'-phosphate + CO2 (R03269, EC 4.1.1.36). Catalysed by phosphopantothenoylcysteine decarboxylase / phosphopantothenate---cysteine ligase: coaBC.
4) Pantetheine 4'-phosphate <=> Dephospho-CoA. ATP + Pantetheine 4'-phosphate <=> Diphosphate + Dephospho-CoA (R03035, EC 2.7.7.3). Catalysed by pantetheine-phosphate adenylyltransferase: coaD (K8B83_01295).
5) Dephospho-CoA <=> CoA. ATP + Dephospho-CoA <=> ADP + CoA (R00130, EC 2.7.1.24). Catalysed by dephospho-CoA kinase: coaE (K8B83_04010).

Reaction sequence 34:
1) Pimeloyl-[acyl-carrier protein] <=> 8-Amino-7-oxononanoate. Pimeloyl-[acyl-carrier protein] + L-Alanine <=> 8-Amino-7-oxononanoate + Acyl-carrier protein + CO2 (R10124, EC 2.3.1.47). Catalysed by 8-amino-7-oxononanoate synthase: K8B83_15420.
2) New starting compound: Pimeloyl-CoA <=> 8-Amino-7-oxononanoate. Pimeloyl-CoA + L-Alanine <=> 8-Amino-7-oxononanoate + CoA + CO2 (R03210, EC 2.3.1.47). Catalysed by 8-amino-7-oxononanoate synthase: K8B83_15420.
3) 8-Amino-7-oxononanoate <=> 7,8-Diaminononanoate. S-Adenosyl-L-methionine + 8-Amino-7-oxononanoate <=> S-Adenosyl-4-methylthio-2-oxobutanoate + 7,8-Diaminononanoate (R03231, EC 2.6.1.62). Catalysed by adenosylmethionine---8-amino-7-oxononanoate aminotransferase: bioA (K8B83_15430).
4) 7,8-Diaminononanoate <=> Dethiobiotin. ATP + 7,8-Diaminononanoate + CO2 <=> ADP + Orthophosphate + Dethiobiotin (R03182, EC 6.3.3.3). Catalysed by dethiobiotin synthetase: bioD (K8B83_15410).
5) Dethiobiotin <=> Biotin. Dethiobiotin + Sulfur donor + 2 S-Adenosyl-L-methionine + 2 e- + 2 H+ <=> Biotin + 2 L-Methionine + 2 5'-Deoxyadenosine (R01078, EC 2.8.1.6). Catalysed by biotin synthase: bioB (K8B83_15425).

Reaction sequence 35:
1) Nitrate <=> Nitrite. Nitrite + Acceptor + H2O <=> Nitrate + Reduced acceptor (R00798, EC 1.7.99.-). Catalysed by nitrate reductase / nitrite oxidoreductase, alpha subunit: K8B83_13040; nitrate reductase / nitrite oxidoreductase, beta subunit: narH (K8B83_13035); assimilatory nitrate reductase catalytic subunit: K8B83_15280; nitrate reductase gamma subunit: narI (K8B83_13025); nitrate reductase (cytochrome): napA (K8B83_15830), napA (K8B83_20455); nitrate reductase (cytochrome), electron transfer subunit: K8B83_15825, K8B83_20470. Alternatively: Nitrate + Hydroquinone <=> Nitrite + Quinone + H2O (R09497, EC 1.7.5.1). Catalysed by nitrate reductase / nitrite oxidoreductase, alpha subunit: K8B83_13040; nitrate reductase / nitrite oxidoreductase, beta subunit: narH; nitrate reductase gamma subunit: narI. Alternatively: 2 Ferrocytochrome + Nitrate <=> 2 Ferricytochrome + Nitrite + H2O (R03071, EC 1.9.6.1). Catalysed by nitrate reductase (cytochrome): napA.
2) Nitrite <=> Ammonia. Ammonia + 3 NAD+ + 2 H2O <=> Nitrite + 3 NADH + 3 H+ (R00787, EC 1.7.1.15). Catalysed by nitrite reductase (NADH) large subunit: nirB (K8B83_15260); nitrite reductase (NADH) small subunit: nirD (K8B83_15255). Alternatively: Ammonia + 2 H2O + 6 Ferricytochrome c <=> Nitrite + 6 Ferrocytochrome c + 6 H+ (R05712, EC 1.7.2.2). Catalysed by nitrite reductase (cytochrome c-552): K8B83_18715, nrfA (K8B83_19765).

Reaction sequence 36:
1) GTP <=> (8S)-3',8-Cyclo-7,8-dihydroguanosine 5'-triphosphate. GTP + S-Adenosyl-L-methionine + Reduced acceptor <=> (8S)-3',8-Cyclo-7,8-dihydroguanosine 5'-triphosphate + 5'-Deoxyadenosine + L-Methionine + Acceptor (R09394, EC 4.1.99.22). Catalysed by GTP 3',8-cyclase: moaA (K8B83_02565).
2) (8S)-3',8-Cyclo-7,8-dihydroguanosine 5'-triphosphate <=> Precursor Z. (8S)-3',8-Cyclo-7,8-dihydroguanosine 5'-triphosphate + H2O <=> Precursor Z + Diphosphate (R11372, EC 4.6.1.17). Catalysed by cyclic pyranopterin monophosphate synthase: moaC (K8B83_02570).
3) Precursor Z <=> Molybdopterin. Precursor Z + 2 Thiocarboxy-[sulfur-carrier protein] <=> Molybdopterin + 2 Sulfur-carrier protein (R09395, EC 2.8.1.12). Catalysed by molybdopterin synthase catalytic subunit: moaE (K8B83_02580).
4) Molybdopterin <=> Adenylated molybdopterin. ATP + Molybdopterin <=> Diphosphate + Adenylated molybdopterin (R09726, EC 2.7.7.75). Catalysed by molybdopterin adenylyltransferase: mog (K8B83_01540).
5) Adenylated molybdopterin <=> Molybdoenzyme molybdenum cofactor. Adenylated molybdopterin + Molybdate <=> Molybdoenzyme molybdenum cofactor + AMP + H2O (R09735, EC 2.10.1.1). Catalysed by molybdopterin molybdotransferase: K8B83_01275, K8B83_02640.

Reaction sequence 37:
1) IMP <=> N6-(1,2-Dicarboxyethyl)-AMP. GTP + IMP + L-Aspartate <=> GDP + Orthophosphate + N6-(1,2-Dicarboxyethyl)-AMP (R01135, EC 6.3.4.4). Catalysed by adenylosuccinate synthase: K8B83_05505.
2) N6-(1,2-Dicarboxyethyl)-AMP <=> AMP. N6-(1,2-Dicarboxyethyl)-AMP <=> Fumarate + AMP (R01083, EC 4.3.2.2). Catalysed by adenylosuccinate lyase: purB.
3) AMP <=> ADP. ATP + AMP <=> 2 ADP (R00127, EC 2.7.4.3). Catalysed by adenylate kinase: adk (K8B83_10880).
4) ADP <=> ATP. ATP + NDP <=> ADP + Nucleoside triphosphate (R00331, EC 2.7.4.6). Catalysed by nucleoside-diphosphate kinase: ndk.

Reaction sequence 38:
1) D-Ribulose 5-phosphate <=> D-Arabinose 5-phosphate. D-Arabinose 5-phosphate <=> D-Ribulose 5-phosphate (R01530, EC 5.3.1.13). Catalysed by arabinose-5-phosphate isomerase: K8B83_05430.
2) D-Arabinose 5-phosphate <=> 3-Deoxy-D-manno-octulosonate 8-phosphate. 3-Deoxy-D-manno-octulosonate 8-phosphate + Orthophosphate <=> Phosphoenolpyruvate + D-Arabinose 5-phosphate + H2O (R03254, EC 2.5.1.55). Catalysed by 2-dehydro-3-deoxyphosphooctonate aldolase (KDO 8-P synthase): kdsA (K8B83_19245).
3) 3-Deoxy-D-manno-octulosonate 8-phosphate <=> 3-Deoxy-D-manno-octulosonate. 3-Deoxy-D-manno-octulosonate 8-phosphate + H2O <=> 3-Deoxy-D-manno-octulosonate + Orthophosphate (R03350, EC 3.1.3.45). Catalysed by 3-deoxy-D-manno-octulosonate 8-phosphate phosphatase (KDO 8-P phosphatase): kdsC (K8B83_05425).
4) 3-Deoxy-D-manno-octulosonate <=> CMP-3-deoxy-D-manno-octulosonate. CTP + 3-Deoxy-D-manno-octulosonate <=> Diphosphate + CMP-3-deoxy-D-manno-octulosonate (R03351, EC 2.7.7.38). Catalysed by 3-deoxy-manno-octulosonate cytidylyltransferase (CMP-KDO synthetase): kdsB (K8B83_14290).

Reaction sequence 39 (genes listed for only part of it):
1) L-Histidine <=> Urocanate. L-Histidine <=> Urocanate + Ammonia (R01168, EC 4.3.1.3). Catalysed by histidine ammonia-lyase: K8B83_00200, hutH (K8B83_01420).
2) Urocanate <=> 4-Imidazolone-5-propanoate. 4-Imidazolone-5-propanoate <=> Urocanate + H2O (R02914, EC 4.2.1.49). Catalysed by urocanate hydratase: K8B83_01425.
3) 4-Imidazolone-5-propanoate <=> N-Formimino-L-glutamate. 4-Imidazolone-5-propanoate + H2O <=> N-Formimino-L-glutamate (R02288, EC 3.5.2.7). Catalysed by imidazolonepropionase: hutI (K8B83_01435).
4) N-Formimino-L-glutamate <=> N-Formyl-L-glutamate. Reaction R02286. No gene is listed for this step.
5) N-Formyl-L-glutamate <=> L-Glutamate. Reaction R00525. No gene is listed for this step.

Name of this pathway: Metabolic pathways - Shewanella inventionis
KEGG pathway sinv01100
